One subsystem of Leuconostoc_mesenteroides_subsp_cremoris_ATCC_19254 (opencobra/cobratoolbox), a genome-scale metabolic model of Leuconostoc mesenteroides: 150 reactions and 2 genes.

- released mucin-type O-glycan No 21 + H2O -> released mucin-type O-glycan No 170 + D-Galactose in the extracellular space. Beta-galactosidase, mucin-type O-glycans, extracellular, encoded by 586220.3.peg.70 and 586220.3.peg.71.
- released mucin-type O-glycan No 25 + H2O -> released mucin-type O-glycan No 23 + D-Galactose in the extracellular space. Beta-galactosidase, mucin-type O-glycans, extracellular, encoded by 586220.3.peg.70 and 586220.3.peg.71.
- released mucin-type O-glycan No 26 + H2O -> released mucin-type O-glycan No 23 + D-Galactose in the extracellular space. Beta-galactosidase, mucin-type O-glycans, extracellular, encoded by 586220.3.peg.70 and 586220.3.peg.71.
- released mucin-type O-glycan No 27 + H2O -> released mucin-type O-glycan No 142 + D-Galactose in the extracellular space. Beta-galactosidase, mucin-type O-glycans, extracellular, encoded by 586220.3.peg.70 and 586220.3.peg.71.
- released mucin-type O-glycan No 28 + H2O -> released mucin-type O-glycan No 143 + D-Galactose in the extracellular space. Beta-galactosidase, mucin-type O-glycans, extracellular, encoded by 586220.3.peg.70 and 586220.3.peg.71.
- released mucin-type O-glycan No 31 + H2O -> released mucin-type O-glycan No 137 + D-Galactose in the extracellular space. Beta-galactosidase, mucin-type O-glycans, extracellular, encoded by 586220.3.peg.70 and 586220.3.peg.71.
- released mucin-type O-glycan No 36 + H2O -> released mucin-type O-glycan No 157 + D-Galactose in the extracellular space. Beta-galactosidase, mucin-type O-glycans, extracellular, encoded by 586220.3.peg.70 and 586220.3.peg.71.
- released mucin-type O-glycan No 3 + H2O -> released mucin-type O-glycan No 2 + D-Galactose in the extracellular space. Beta-galactosidase, mucin-type O-glycans, extracellular, encoded by 586220.3.peg.70 and 586220.3.peg.71.
- released mucin-type O-glycan No 45 + H2O -> released mucin-type O-glycan No 39 + D-Galactose in the extracellular space. Beta-galactosidase, mucin-type O-glycans, extracellular, encoded by 586220.3.peg.70 and 586220.3.peg.71.
- mucin-type O-glycan No 113 + H2O -> mucin-type O-glycan No 163 + D-Galactose in the extracellular space. Beta-galactosidase, mucin-type O-glycans, extracellular, encoded by 586220.3.peg.70 and 586220.3.peg.71.
- mucin-type O-glycan No 163 + H2O -> mucin-type O-glycan No 154 + D-Galactose in the extracellular space. Beta-galactosidase, mucin-type O-glycans, extracellular, encoded by 586220.3.peg.70 and 586220.3.peg.71.
- released mucin-type O-glycan No 46 + H2O -> released Core 2 + D-Galactose in the extracellular space. Beta-galactosidase, mucin-type O-glycans, extracellular, encoded by 586220.3.peg.70 and 586220.3.peg.71.
- released Core 2 + H2O -> Beta-1,6-N-acetylglucosamine-N-acetylgalactosamine + D-Galactose in the extracellular space. Beta-galactosidase, mucin-type O-glycans, extracellular, encoded by 586220.3.peg.70 and 586220.3.peg.71.
- released mucin-type O-glycan No 46 + H2O -> released F1alpha antigen + D-Galactose in the extracellular space. Beta-galactosidase, mucin-type O-glycans, extracellular, encoded by 586220.3.peg.70 and 586220.3.peg.71.
- released F1alpha antigen + H2O -> Beta-1,6-N-acetylglucosamine-N-acetylgalactosamine + D-Galactose in the extracellular space. Beta-galactosidase, mucin-type O-glycans, extracellular, encoded by 586220.3.peg.70 and 586220.3.peg.71.
- released mucin-type O-glycan No 48 + H2O -> Alpha-2,6-N-acetylneuraminate-N-acetylgalactosamine + D-Galactose in the extracellular space. Beta-galactosidase, mucin-type O-glycans, extracellular, encoded by 586220.3.peg.70 and 586220.3.peg.71.
- released mucin-type O-glycan No 4 + H2O -> released mucin-type O-glycan No 151 + D-Galactose in the extracellular space. Beta-galactosidase, mucin-type O-glycans, extracellular, encoded by 586220.3.peg.70 and 586220.3.peg.71.
- released mucin-type O-glycan No 53 + H2O -> released mucin-type O-glycan No 51 + D-Galactose in the extracellular space. Beta-galactosidase, mucin-type O-glycans, extracellular, encoded by 586220.3.peg.70 and 586220.3.peg.71.
- released mucin-type O-glycan No 57 + H2O -> released mucin-type O-glycan No 171 + D-Galactose in the extracellular space. Beta-galactosidase, mucin-type O-glycans, extracellular, encoded by 586220.3.peg.70 and 586220.3.peg.71.
- released mucin-type O-glycan No 58 + H2O -> released mucin-type O-glycan No 16 + D-Galactose in the extracellular space. Beta-galactosidase, mucin-type O-glycans, extracellular, encoded by 586220.3.peg.70 and 586220.3.peg.71.
- released mucin-type O-glycan No 61 + H2O -> released mucin-type O-glycan No 180 + D-Galactose in the extracellular space. Beta-galactosidase, mucin-type O-glycans, extracellular, encoded by 586220.3.peg.70 and 586220.3.peg.71.
- released mucin-type O-glycan No 64 + H2O -> released mucin-type O-glycan No 176 + D-Galactose in the extracellular space. Beta-galactosidase, mucin-type O-glycans, extracellular, encoded by 586220.3.peg.70 and 586220.3.peg.71.
- mucin-type O-glycan No 113 + H2O -> mucin-type O-glycan No 83 + D-Galactose in the extracellular space. Beta-galactosidase, mucin-type O-glycans, extracellular, encoded by 586220.3.peg.70 and 586220.3.peg.71.
- mucin-type O-glycan No 83 + H2O -> mucin-type O-glycan No 154 + D-Galactose in the extracellular space. Beta-galactosidase, mucin-type O-glycans, extracellular, encoded by 586220.3.peg.70 and 586220.3.peg.71.
- released mucin-type O-glycan No 65 + H2O -> released mucin-type O-glycan No 178 + D-Galactose in the extracellular space. Beta-galactosidase, mucin-type O-glycans, extracellular, encoded by 586220.3.peg.70 and 586220.3.peg.71.
- released mucin-type O-glycan No 66 + H2O -> released mucin-type O-glycan No 18 + D-Galactose in the extracellular space. Beta-galactosidase, mucin-type O-glycans, extracellular, encoded by 586220.3.peg.70 and 586220.3.peg.71.
- released mucin-type O-glycan No 18 + H2O -> released mucin-type O-glycan No 175 + D-Galactose in the extracellular space. Beta-galactosidase, mucin-type O-glycans, extracellular, encoded by 586220.3.peg.70 and 586220.3.peg.71.
- released mucin-type O-glycan No 66 + H2O -> released mucin-type O-glycan No 166 + D-Galactose in the extracellular space. Beta-galactosidase, mucin-type O-glycans, extracellular, encoded by 586220.3.peg.70 and 586220.3.peg.71.
- released mucin-type O-glycan No 166 + H2O -> released mucin-type O-glycan No 175 + D-Galactose in the extracellular space. Beta-galactosidase, mucin-type O-glycans, extracellular, encoded by 586220.3.peg.70 and 586220.3.peg.71.
- released mucin-type O-glycan No 68 + H2O -> released mucin-type O-glycan No 177 + D-Galactose in the extracellular space. Beta-galactosidase, mucin-type O-glycans, extracellular, encoded by 586220.3.peg.70 and 586220.3.peg.71.
- released mucin-type O-glycan No 6 + H2O -> released mucin-type O-glycan No 179 + D-Galactose in the extracellular space. Beta-galactosidase, mucin-type O-glycans, extracellular, encoded by 586220.3.peg.70 and 586220.3.peg.71.
- released mucin-type O-glycan No 70 + H2O -> released mucin-type O-glycan No 145 + D-Galactose in the extracellular space. Beta-galactosidase, mucin-type O-glycans, extracellular, encoded by 586220.3.peg.70 and 586220.3.peg.71.
- released mucin-type O-glycan No 74 + H2O -> released mucin-type O-glycan No 141 + D-Galactose in the extracellular space. Beta-galactosidase, mucin-type O-glycans, extracellular, encoded by 586220.3.peg.70 and 586220.3.peg.71.
- released mucin-type O-glycan No 141 + H2O -> released mucin-type O-glycan No 182 + D-Galactose in the extracellular space. Beta-galactosidase, mucin-type O-glycans, extracellular, encoded by 586220.3.peg.70 and 586220.3.peg.71.
- released mucin-type O-glycan No 74 + H2O -> released mucin-type O-glycan No 144 + D-Galactose in the extracellular space. Beta-galactosidase, mucin-type O-glycans, extracellular, encoded by 586220.3.peg.70 and 586220.3.peg.71.
- released mucin-type O-glycan No 144 + H2O -> released mucin-type O-glycan No 182 + D-Galactose in the extracellular space. Beta-galactosidase, mucin-type O-glycans, extracellular, encoded by 586220.3.peg.70 and 586220.3.peg.71.
- released mucin-type O-glycan No 75 + H2O -> released mucin-type O-glycan No 146 + D-Galactose in the extracellular space. Beta-galactosidase, mucin-type O-glycans, extracellular, encoded by 586220.3.peg.70 and 586220.3.peg.71.
- released mucin-type O-glycan No 77 + H2O -> released Core 2 + D-Galactose in the extracellular space. Beta-galactosidase, mucin-type O-glycans, extracellular, encoded by 586220.3.peg.70 and 586220.3.peg.71.
- mucin-type O-glycan No 115 + H2O -> mucin-type O-glycan No 173 + D-Galactose in the extracellular space. Beta-galactosidase, mucin-type O-glycans, extracellular, encoded by 586220.3.peg.70 and 586220.3.peg.71.
- released mucin-type O-glycan No 77 + H2O -> released mucin-type O-glycan No 148 + D-Galactose in the extracellular space. Beta-galactosidase, mucin-type O-glycans, extracellular, encoded by 586220.3.peg.70 and 586220.3.peg.71.
- released mucin-type O-glycan No 148 + H2O -> Beta-1,6-N-acetylglucosamine-N-acetylgalactosamine + D-Galactose in the extracellular space. Beta-galactosidase, mucin-type O-glycans, extracellular, encoded by 586220.3.peg.70 and 586220.3.peg.71.
- released mucin-type O-glycan No 78 + H2O -> released Core 2 + D-Galactose in the extracellular space. Beta-galactosidase, mucin-type O-glycans, extracellular, encoded by 586220.3.peg.70 and 586220.3.peg.71.
- released mucin-type O-glycan No 78 + H2O -> released F1alpha antigen + D-Galactose in the extracellular space. Beta-galactosidase, mucin-type O-glycans, extracellular, encoded by 586220.3.peg.70 and 586220.3.peg.71.
- released mucin-type O-glycan No 79 + H2O -> released Core 2 + D-Galactose in the extracellular space. Beta-galactosidase, mucin-type O-glycans, extracellular, encoded by 586220.3.peg.70 and 586220.3.peg.71.
- released mucin-type O-glycan No 79 + H2O -> released mucin-type O-glycan No 148 + D-Galactose in the extracellular space. Beta-galactosidase, mucin-type O-glycans, extracellular, encoded by 586220.3.peg.70 and 586220.3.peg.71.
- released mucin-type O-glycan No 80 + H2O -> released mucin-type O-glycan No 149 + D-Galactose in the extracellular space. Beta-galactosidase, mucin-type O-glycans, extracellular, encoded by 586220.3.peg.70 and 586220.3.peg.71.
- released mucin-type O-glycan No 81 + H2O -> released mucin-type O-glycan No 152 + D-Galactose in the extracellular space. Beta-galactosidase, mucin-type O-glycans, extracellular, encoded by 586220.3.peg.70 and 586220.3.peg.71.
- released mucin-type O-glycan No 82 + H2O -> released mucin-type O-glycan No 153 + D-Galactose in the extracellular space. Beta-galactosidase, mucin-type O-glycans, extracellular, encoded by 586220.3.peg.70 and 586220.3.peg.71.
- released mucin-type O-glycan No 84 + H2O -> released mucin-type O-glycan No 29 + D-Galactose in the extracellular space. Beta-galactosidase, mucin-type O-glycans, extracellular, encoded by 586220.3.peg.70 and 586220.3.peg.71.
- mucin-type O-glycan No 117 + H2O -> mucin-type O-glycan No 147 + D-Galactose in the extracellular space. Beta-galactosidase, mucin-type O-glycans, extracellular, encoded by 586220.3.peg.70 and 586220.3.peg.71.
- released mucin-type O-glycan No 85 + H2O -> released mucin-type O-glycan No 155 + D-Galactose in the extracellular space. Beta-galactosidase, mucin-type O-glycans, extracellular, encoded by 586220.3.peg.70 and 586220.3.peg.71.
- released mucin-type O-glycan No 90 + H2O -> released mucin-type O-glycan No 138 + D-Galactose in the extracellular space. Beta-galactosidase, mucin-type O-glycans, extracellular, encoded by 586220.3.peg.70 and 586220.3.peg.71.
- released mucin-type O-glycan No 91 + H2O -> released mucin-type O-glycan No 139 + D-Galactose in the extracellular space. Beta-galactosidase, mucin-type O-glycans, extracellular, encoded by 586220.3.peg.70 and 586220.3.peg.71.
- released mucin-type O-glycan No 93 + H2O -> released mucin-type O-glycan No 140 + D-Galactose in the extracellular space. Beta-galactosidase, mucin-type O-glycans, extracellular, encoded by 586220.3.peg.70 and 586220.3.peg.71.
- released mucin-type O-glycan No 95 + H2O -> released mucin-type O-glycan No 137 + D-Galactose in the extracellular space. Beta-galactosidase, mucin-type O-glycans, extracellular, encoded by 586220.3.peg.70 and 586220.3.peg.71.
- released mucin-type O-glycan No 97 + H2O -> released mucin-type O-glycan No 158 + D-Galactose in the extracellular space. Beta-galactosidase, mucin-type O-glycans, extracellular, encoded by 586220.3.peg.70 and 586220.3.peg.71.
- released mucin-type O-glycan No 98 + H2O -> released mucin-type O-glycan No 32 + D-Galactose in the extracellular space. Beta-galactosidase, mucin-type O-glycans, extracellular, encoded by 586220.3.peg.70 and 586220.3.peg.71.
- released mucin-type O-glycan No 99 + H2O -> released mucin-type O-glycan No 161 + D-Galactose in the extracellular space. Beta-galactosidase, mucin-type O-glycans, extracellular, encoded by 586220.3.peg.70 and 586220.3.peg.71.
- Beta-1,3-Galactose-N-acetylgalactosamine + H2O -> N-acetyl-D-galactosamine + D-Galactose in the extracellular space. Beta-galactosidase, mucin-type O-glycans, extracellular, encoded by 586220.3.peg.70 and 586220.3.peg.71.
- mucin-type O-glycan No 12 + H2O -> Core 3 + D-Galactose in the extracellular space. Beta-galactosidase, mucin-type O-glycans, extracellular, encoded by 586220.3.peg.70 and 586220.3.peg.71.
- mucin-type O-glycan No 120 + H2O -> mucin-type O-glycan No 150 + D-Galactose in the extracellular space. Beta-galactosidase, mucin-type O-glycans, extracellular, encoded by 586220.3.peg.70 and 586220.3.peg.71.
- mucin-type O-glycan No 126 + H2O -> mucin-type O-glycan No 165 + D-Galactose in the extracellular space. Beta-galactosidase, mucin-type O-glycans, extracellular, encoded by 586220.3.peg.70 and 586220.3.peg.71.
- mucin-type O-glycan No 130 + H2O -> mucin-type O-glycan No 168 + D-Galactose in the extracellular space. Beta-galactosidase, mucin-type O-glycans, extracellular, encoded by 586220.3.peg.70 and 586220.3.peg.71.
- mucin-type O-glycan No 131 + H2O -> mucin-type O-glycan No 169 + D-Galactose in the extracellular space. Beta-galactosidase, mucin-type O-glycans, extracellular, encoded by 586220.3.peg.70 and 586220.3.peg.71.
- mucin-type O-glycan No 14 + H2O -> mucin-type O-glycan No 13 + D-Galactose in the extracellular space. Beta-galactosidase, mucin-type O-glycans, extracellular, encoded by 586220.3.peg.70 and 586220.3.peg.71.
- mucin-type O-glycan No 100 + H2O -> mucin-type O-glycan No 5 + D-Galactose in the extracellular space. Beta-galactosidase, mucin-type O-glycans, extracellular, encoded by 586220.3.peg.70 and 586220.3.peg.71.
- mucin-type O-glycan No 5 + H2O -> mucin-type O-glycan No 174 + D-Galactose in the extracellular space. Beta-galactosidase, mucin-type O-glycans, extracellular, encoded by 586220.3.peg.70 and 586220.3.peg.71.
- mucin-type O-glycan No 21 + H2O -> mucin-type O-glycan No 170 + D-Galactose in the extracellular space. Beta-galactosidase, mucin-type O-glycans, extracellular, encoded by 586220.3.peg.70 and 586220.3.peg.71.
- mucin-type O-glycan No 25 + H2O -> mucin-type O-glycan No 23 + D-Galactose in the extracellular space. Beta-galactosidase, mucin-type O-glycans, extracellular, encoded by 586220.3.peg.70 and 586220.3.peg.71.
- mucin-type O-glycan No 26 + H2O -> mucin-type O-glycan No 23 + D-Galactose in the extracellular space. Beta-galactosidase, mucin-type O-glycans, extracellular, encoded by 586220.3.peg.70 and 586220.3.peg.71.
- mucin-type O-glycan No 100 + H2O -> mucin-type O-glycan No 164 + D-Galactose in the extracellular space. Beta-galactosidase, mucin-type O-glycans, extracellular, encoded by 586220.3.peg.70 and 586220.3.peg.71.
- mucin-type O-glycan No 164 + H2O -> mucin-type O-glycan No 174 + D-Galactose in the extracellular space. Beta-galactosidase, mucin-type O-glycans, extracellular, encoded by 586220.3.peg.70 and 586220.3.peg.71.
- mucin-type O-glycan No 27 + H2O -> mucin-type O-glycan No 142 + D-Galactose in the extracellular space. Beta-galactosidase, mucin-type O-glycans, extracellular, encoded by 586220.3.peg.70 and 586220.3.peg.71.
- mucin-type O-glycan No 28 + H2O -> mucin-type O-glycan No 143 + D-Galactose in the extracellular space. Beta-galactosidase, mucin-type O-glycans, extracellular, encoded by 586220.3.peg.70 and 586220.3.peg.71.
- mucin-type O-glycan No 3 + H2O -> mucin-type O-glycan No 2 + D-Galactose in the extracellular space. Beta-galactosidase, mucin-type O-glycans, extracellular, encoded by 586220.3.peg.70 and 586220.3.peg.71.
- mucin-type O-glycan No 31 + H2O -> mucin-type O-glycan No 137 + D-Galactose in the extracellular space. Beta-galactosidase, mucin-type O-glycans, extracellular, encoded by 586220.3.peg.70 and 586220.3.peg.71.
- mucin-type O-glycan No 36 + H2O -> mucin-type O-glycan No 157 + D-Galactose in the extracellular space. Beta-galactosidase, mucin-type O-glycans, extracellular, encoded by 586220.3.peg.70 and 586220.3.peg.71.
- mucin-type O-glycan No 4 + H2O -> mucin-type O-glycan No 151 + D-Galactose in the extracellular space. Beta-galactosidase, mucin-type O-glycans, extracellular, encoded by 586220.3.peg.70 and 586220.3.peg.71.
- mucin-type O-glycan No 45 + H2O -> mucin-type O-glycan No 39 + D-Galactose in the extracellular space. Beta-galactosidase, mucin-type O-glycans, extracellular, encoded by 586220.3.peg.70 and 586220.3.peg.71.
- mucin-type O-glycan No 46 + H2O -> Core 2 + D-Galactose in the extracellular space. Beta-galactosidase, mucin-type O-glycans, extracellular, encoded by 586220.3.peg.70 and 586220.3.peg.71.
- Core 2 + H2O -> Core 6 + D-Galactose in the extracellular space. Beta-galactosidase, mucin-type O-glycans, extracellular, encoded by 586220.3.peg.70 and 586220.3.peg.71.
- mucin-type O-glycan No 46 + H2O -> F1alpha + D-Galactose in the extracellular space. Beta-galactosidase, mucin-type O-glycans, extracellular, encoded by 586220.3.peg.70 and 586220.3.peg.71.
- mucin-type O-glycan No 48 + H2O -> D-Galactose + sialyl-Tn antigen in the extracellular space. Beta-galactosidase, mucin-type O-glycans, extracellular, encoded by 586220.3.peg.70 and 586220.3.peg.71.
- mucin-type O-glycan No 101 + H2O -> mucin-type O-glycan No 167 + D-Galactose in the extracellular space. Beta-galactosidase, mucin-type O-glycans, extracellular, encoded by 586220.3.peg.70 and 586220.3.peg.71.
- mucin-type O-glycan No 53 + H2O -> mucin-type O-glycan No 51 + D-Galactose in the extracellular space. Beta-galactosidase, mucin-type O-glycans, extracellular, encoded by 586220.3.peg.70 and 586220.3.peg.71.
- mucin-type O-glycan No 57 + H2O -> mucin-type O-glycan No 171 + D-Galactose in the extracellular space. Beta-galactosidase, mucin-type O-glycans, extracellular, encoded by 586220.3.peg.70 and 586220.3.peg.71.
- mucin-type O-glycan No 58 + H2O -> mucin-type O-glycan No 16 + D-Galactose in the extracellular space. Beta-galactosidase, mucin-type O-glycans, extracellular, encoded by 586220.3.peg.70 and 586220.3.peg.71.
- mucin-type O-glycan No 6 + H2O -> mucin-type O-glycan No 179 + D-Galactose in the extracellular space. Beta-galactosidase, mucin-type O-glycans, extracellular, encoded by 586220.3.peg.70 and 586220.3.peg.71.
- mucin-type O-glycan No 61 + H2O -> mucin-type O-glycan No 180 + D-Galactose in the extracellular space. Beta-galactosidase, mucin-type O-glycans, extracellular, encoded by 586220.3.peg.70 and 586220.3.peg.71.
- mucin-type O-glycan No 64 + H2O -> mucin-type O-glycan No 176 + D-Galactose in the extracellular space. Beta-galactosidase, mucin-type O-glycans, extracellular, encoded by 586220.3.peg.70 and 586220.3.peg.71.
- mucin-type O-glycan No 65 + H2O -> mucin-type O-glycan No 178 + D-Galactose in the extracellular space. Beta-galactosidase, mucin-type O-glycans, extracellular, encoded by 586220.3.peg.70 and 586220.3.peg.71.
- mucin-type O-glycan No 66 + H2O -> mucin-type O-glycan No 18 + D-Galactose in the extracellular space. Beta-galactosidase, mucin-type O-glycans, extracellular, encoded by 586220.3.peg.70 and 586220.3.peg.71.
- mucin-type O-glycan No 18 + H2O -> mucin-type O-glycan No 175 + D-Galactose in the extracellular space. Beta-galactosidase, mucin-type O-glycans, extracellular, encoded by 586220.3.peg.70 and 586220.3.peg.71.
- mucin-type O-glycan No 66 + H2O -> mucin-type O-glycan No 166 + D-Galactose in the extracellular space. Beta-galactosidase, mucin-type O-glycans, extracellular, encoded by 586220.3.peg.70 and 586220.3.peg.71.
- mucin-type O-glycan No 166 + H2O -> mucin-type O-glycan No 175 + D-Galactose in the extracellular space. Beta-galactosidase, mucin-type O-glycans, extracellular, encoded by 586220.3.peg.70 and 586220.3.peg.71.
- mucin-type O-glycan No 102 + H2O -> mucin-type O-glycan No 181 + D-Galactose in the extracellular space. Beta-galactosidase, mucin-type O-glycans, extracellular, encoded by 586220.3.peg.70 and 586220.3.peg.71.
- mucin-type O-glycan No 68 + H2O -> mucin-type O-glycan No 177 + D-Galactose in the extracellular space. Beta-galactosidase, mucin-type O-glycans, extracellular, encoded by 586220.3.peg.70 and 586220.3.peg.71.
- mucin-type O-glycan No 70 + H2O -> mucin-type O-glycan No 145 + D-Galactose in the extracellular space. Beta-galactosidase, mucin-type O-glycans, extracellular, encoded by 586220.3.peg.70 and 586220.3.peg.71.
- mucin-type O-glycan No 74 + H2O -> mucin-type O-glycan No 141 + D-Galactose in the extracellular space. Beta-galactosidase, mucin-type O-glycans, extracellular, encoded by 586220.3.peg.70 and 586220.3.peg.71.
- mucin-type O-glycan No 141 + H2O -> mucin-type O-glycan No 182 + D-Galactose in the extracellular space. Beta-galactosidase, mucin-type O-glycans, extracellular, encoded by 586220.3.peg.70 and 586220.3.peg.71.
- mucin-type O-glycan No 74 + H2O -> mucin-type O-glycan No 144 + D-Galactose in the extracellular space. Beta-galactosidase, mucin-type O-glycans, extracellular, encoded by 586220.3.peg.70 and 586220.3.peg.71.
- mucin-type O-glycan No 144 + H2O -> mucin-type O-glycan No 182 + D-Galactose in the extracellular space. Beta-galactosidase, mucin-type O-glycans, extracellular, encoded by 586220.3.peg.70 and 586220.3.peg.71.
- mucin-type O-glycan No 75 + H2O -> mucin-type O-glycan No 146 + D-Galactose in the extracellular space. Beta-galactosidase, mucin-type O-glycans, extracellular, encoded by 586220.3.peg.70 and 586220.3.peg.71.
- mucin-type O-glycan No 77 + H2O -> Core 2 + D-Galactose in the extracellular space. Beta-galactosidase, mucin-type O-glycans, extracellular, encoded by 586220.3.peg.70 and 586220.3.peg.71.
- mucin-type O-glycan No 77 + H2O -> mucin-type O-glycan No 148 + D-Galactose in the extracellular space. Beta-galactosidase, mucin-type O-glycans, extracellular, encoded by 586220.3.peg.70 and 586220.3.peg.71.
- mucin-type O-glycan No 148 + H2O -> Core 6 + D-Galactose in the extracellular space. Beta-galactosidase, mucin-type O-glycans, extracellular, encoded by 586220.3.peg.70 and 586220.3.peg.71.
- mucin-type O-glycan No 78 + H2O -> Core 2 + D-Galactose in the extracellular space. Beta-galactosidase, mucin-type O-glycans, extracellular, encoded by 586220.3.peg.70 and 586220.3.peg.71.
- mucin-type O-glycan No 78 + H2O -> F1alpha + D-Galactose in the extracellular space. Beta-galactosidase, mucin-type O-glycans, extracellular, encoded by 586220.3.peg.70 and 586220.3.peg.71.
- mucin-type O-glycan No 79 + H2O -> Core 2 + D-Galactose in the extracellular space. Beta-galactosidase, mucin-type O-glycans, extracellular, encoded by 586220.3.peg.70 and 586220.3.peg.71.
- mucin-type O-glycan No 106 + H2O -> mucin-type O-glycan No 172 + D-Galactose in the extracellular space. Beta-galactosidase, mucin-type O-glycans, extracellular, encoded by 586220.3.peg.70 and 586220.3.peg.71.
- mucin-type O-glycan No 79 + H2O -> mucin-type O-glycan No 148 + D-Galactose in the extracellular space. Beta-galactosidase, mucin-type O-glycans, extracellular, encoded by 586220.3.peg.70 and 586220.3.peg.71.
- mucin-type O-glycan No 80 + H2O -> mucin-type O-glycan No 149 + D-Galactose in the extracellular space. Beta-galactosidase, mucin-type O-glycans, extracellular, encoded by 586220.3.peg.70 and 586220.3.peg.71.
- mucin-type O-glycan No 81 + H2O -> mucin-type O-glycan No 152 + D-Galactose in the extracellular space. Beta-galactosidase, mucin-type O-glycans, extracellular, encoded by 586220.3.peg.70 and 586220.3.peg.71.
- mucin-type O-glycan No 82 + H2O -> mucin-type O-glycan No 153 + D-Galactose in the extracellular space. Beta-galactosidase, mucin-type O-glycans, extracellular, encoded by 586220.3.peg.70 and 586220.3.peg.71.
- mucin-type O-glycan No 84 + H2O -> mucin-type O-glycan No 29 + D-Galactose in the extracellular space. Beta-galactosidase, mucin-type O-glycans, extracellular, encoded by 586220.3.peg.70 and 586220.3.peg.71.
- mucin-type O-glycan No 85 + H2O -> mucin-type O-glycan No 155 + D-Galactose in the extracellular space. Beta-galactosidase, mucin-type O-glycans, extracellular, encoded by 586220.3.peg.70 and 586220.3.peg.71.
- mucin-type O-glycan No 90 + H2O -> mucin-type O-glycan No 138 + D-Galactose in the extracellular space. Beta-galactosidase, mucin-type O-glycans, extracellular, encoded by 586220.3.peg.70 and 586220.3.peg.71.
- mucin-type O-glycan No 91 + H2O -> mucin-type O-glycan No 139 + D-Galactose in the extracellular space. Beta-galactosidase, mucin-type O-glycans, extracellular, encoded by 586220.3.peg.70 and 586220.3.peg.71.
- mucin-type O-glycan No 93 + H2O -> mucin-type O-glycan No 140 + D-Galactose in the extracellular space. Beta-galactosidase, mucin-type O-glycans, extracellular, encoded by 586220.3.peg.70 and 586220.3.peg.71.
- mucin-type O-glycan No 109 + H2O -> mucin-type O-glycan No 72 + D-Galactose in the extracellular space. Beta-galactosidase, mucin-type O-glycans, extracellular, encoded by 586220.3.peg.70 and 586220.3.peg.71.
- mucin-type O-glycan No 95 + H2O -> mucin-type O-glycan No 137 + D-Galactose in the extracellular space. Beta-galactosidase, mucin-type O-glycans, extracellular, encoded by 586220.3.peg.70 and 586220.3.peg.71.
- mucin-type O-glycan No 97 + H2O -> mucin-type O-glycan No 158 + D-Galactose in the extracellular space. Beta-galactosidase, mucin-type O-glycans, extracellular, encoded by 586220.3.peg.70 and 586220.3.peg.71.
- mucin-type O-glycan No 98 + H2O -> mucin-type O-glycan No 32 + D-Galactose in the extracellular space. Beta-galactosidase, mucin-type O-glycans, extracellular, encoded by 586220.3.peg.70 and 586220.3.peg.71.
- mucin-type O-glycan No 99 + H2O -> mucin-type O-glycan No 161 + D-Galactose in the extracellular space. Beta-galactosidase, mucin-type O-glycans, extracellular, encoded by 586220.3.peg.70 and 586220.3.peg.71.
- released mucin-type O-glycan No 100 + H2O -> released mucin-type O-glycan No 5 + D-Galactose in the extracellular space. Beta-galactosidase, mucin-type O-glycans, extracellular, encoded by 586220.3.peg.70 and 586220.3.peg.71.
- released mucin-type O-glycan No 5 + H2O -> released mucin-type O-glycan No 174 + D-Galactose in the extracellular space. Beta-galactosidase, mucin-type O-glycans, extracellular, encoded by 586220.3.peg.70 and 586220.3.peg.71.
- released mucin-type O-glycan No 100 + H2O -> released mucin-type O-glycan No 164 + D-Galactose in the extracellular space. Beta-galactosidase, mucin-type O-glycans, extracellular, encoded by 586220.3.peg.70 and 586220.3.peg.71.
- released mucin-type O-glycan No 164 + H2O -> released mucin-type O-glycan No 174 + D-Galactose in the extracellular space. Beta-galactosidase, mucin-type O-glycans, extracellular, encoded by 586220.3.peg.70 and 586220.3.peg.71.
- released mucin-type O-glycan No 101 + H2O -> released mucin-type O-glycan No 167 + D-Galactose in the extracellular space. Beta-galactosidase, mucin-type O-glycans, extracellular, encoded by 586220.3.peg.70 and 586220.3.peg.71.
- released mucin-type O-glycan No 102 + H2O -> released mucin-type O-glycan No 181 + D-Galactose in the extracellular space. Beta-galactosidase, mucin-type O-glycans, extracellular, encoded by 586220.3.peg.70 and 586220.3.peg.71.
- released mucin-type O-glycan No 106 + H2O -> released mucin-type O-glycan No 172 + D-Galactose in the extracellular space. Beta-galactosidase, mucin-type O-glycans, extracellular, encoded by 586220.3.peg.70 and 586220.3.peg.71.
- mucin-type O-glycan No 110 + H2O -> mucin-type O-glycan No 156 + D-Galactose in the extracellular space. Beta-galactosidase, mucin-type O-glycans, extracellular, encoded by 586220.3.peg.70 and 586220.3.peg.71.
- released mucin-type O-glycan No 109 + H2O -> released mucin-type O-glycan No 72 + D-Galactose in the extracellular space. Beta-galactosidase, mucin-type O-glycans, extracellular, encoded by 586220.3.peg.70 and 586220.3.peg.71.
- released mucin-type O-glycan No 110 + H2O -> released mucin-type O-glycan No 156 + D-Galactose in the extracellular space. Beta-galactosidase, mucin-type O-glycans, extracellular, encoded by 586220.3.peg.70 and 586220.3.peg.71.
- released mucin-type O-glycan No 111 + H2O -> released mucin-type O-glycan No 159 + D-Galactose in the extracellular space. Beta-galactosidase, mucin-type O-glycans, extracellular, encoded by 586220.3.peg.70 and 586220.3.peg.71.
- released mucin-type O-glycan No 112 + H2O -> released mucin-type O-glycan No 160 + D-Galactose in the extracellular space. Beta-galactosidase, mucin-type O-glycans, extracellular, encoded by 586220.3.peg.70 and 586220.3.peg.71.
- released mucin-type O-glycan No 113 + H2O -> released mucin-type O-glycan No 163 + D-Galactose in the extracellular space. Beta-galactosidase, mucin-type O-glycans, extracellular, encoded by 586220.3.peg.70 and 586220.3.peg.71.
- released mucin-type O-glycan No 163 + H2O -> released mucin-type O-glycan No 154 + D-Galactose in the extracellular space. Beta-galactosidase, mucin-type O-glycans, extracellular, encoded by 586220.3.peg.70 and 586220.3.peg.71.
- released mucin-type O-glycan No 113 + H2O -> released mucin-type O-glycan No 83 + D-Galactose in the extracellular space. Beta-galactosidase, mucin-type O-glycans, extracellular, encoded by 586220.3.peg.70 and 586220.3.peg.71.
- released mucin-type O-glycan No 83 + H2O -> released mucin-type O-glycan No 154 + D-Galactose in the extracellular space. Beta-galactosidase, mucin-type O-glycans, extracellular, encoded by 586220.3.peg.70 and 586220.3.peg.71.
- released mucin-type O-glycan No 115 + H2O -> released mucin-type O-glycan No 173 + D-Galactose in the extracellular space. Beta-galactosidase, mucin-type O-glycans, extracellular, encoded by 586220.3.peg.70 and 586220.3.peg.71.
- released mucin-type O-glycan No 117 + H2O -> released mucin-type O-glycan No 147 + D-Galactose in the extracellular space. Beta-galactosidase, mucin-type O-glycans, extracellular, encoded by 586220.3.peg.70 and 586220.3.peg.71.
- released mucin-type O-glycan No 120 + H2O -> released mucin-type O-glycan No 150 + D-Galactose in the extracellular space. Beta-galactosidase, mucin-type O-glycans, extracellular, encoded by 586220.3.peg.70 and 586220.3.peg.71.
- released mucin-type O-glycan No 126 + H2O -> released mucin-type O-glycan No 165 + D-Galactose in the extracellular space. Beta-galactosidase, mucin-type O-glycans, extracellular, encoded by 586220.3.peg.70 and 586220.3.peg.71.
- mucin-type O-glycan No 111 + H2O -> mucin-type O-glycan No 159 + D-Galactose in the extracellular space. Beta-galactosidase, mucin-type O-glycans, extracellular, encoded by 586220.3.peg.70 and 586220.3.peg.71.
- released mucin-type O-glycan No 12 + H2O -> Beta-1,3-N-acetylglucosamine-N-acetylgalactosamine + D-Galactose in the extracellular space. Beta-galactosidase, mucin-type O-glycans, extracellular, encoded by 586220.3.peg.70 and 586220.3.peg.71.
- released mucin-type O-glycan No 130 + H2O -> released mucin-type O-glycan No 168 + D-Galactose in the extracellular space. Beta-galactosidase, mucin-type O-glycans, extracellular, encoded by 586220.3.peg.70 and 586220.3.peg.71.
- released mucin-type O-glycan No 131 + H2O -> released mucin-type O-glycan No 169 + D-Galactose in the extracellular space. Beta-galactosidase, mucin-type O-glycans, extracellular, encoded by 586220.3.peg.70 and 586220.3.peg.71.
- released mucin-type O-glycan No 14 + H2O -> released mucin-type O-glycan No 13 + D-Galactose in the extracellular space. Beta-galactosidase, mucin-type O-glycans, extracellular, encoded by 586220.3.peg.70 and 586220.3.peg.71.
- mucin-type O-glycan No 112 + H2O -> mucin-type O-glycan No 160 + D-Galactose in the extracellular space. Beta-galactosidase, mucin-type O-glycans, extracellular, encoded by 586220.3.peg.70 and 586220.3.peg.71.

Subsystem: Mucin O-glycan degradation